pentose phosphate pathway (non-oxidative branch) II in an organism or community that the file does not name
Subsystem of L_lactis_NZ9000 (DriesClose/Validation-PaRMMoSaHN), a genome-scale metabolic model of an organism or community that the file does not name. It holds 19 reactions and 6 genes.

- PPi + D-fructose-6-phosphate → Phosphate + H+ + D-fructose-1,6-bisphosphate in the cytosol. diphosphate:D-fructose-6-phosphate 1-phosphotransferase (EC 2.7.1.90), encoded by KDHFCO_05860.
- D-fructose-1,6-bisphosphate ⇌ Glycerone-phosphate + Glyceraldehyde3-phosphate in the cytosol. D-fructose-1,6-bisphosphate D-glyceraldehyde-3-phosphate-lyase (glycerone-phosphate-forming) (EC 4.1.2.13, 4.1.2.7), encoded by KDHFCO_11230.
- Sedoheptulose 1,7-bisphosphate ⇌ Glycerone-phosphate + D-Erythrose4-phosphate in the cytosol. Sedoheptulose 1,7-bisphosphate D-glyceraldehyde-3-phosphate-lyase (EC 4.1.2.13, 4.1.2.7), encoded by KDHFCO_11230.
- D-fructose-1-phosphate ⇌ Glycerone-phosphate + D-Glyceraldehyde in the cytosol. D-Fructose 1-phosphate D-glyceraldehyde-3-phosphate-lyase (EC 4.1.2.13, 4.1.2.7), encoded by KDHFCO_11230.
- 1,6-di-O-phosphonato-beta-D-fructofuranose ⇌ Glycerone-phosphate + Glyceraldehyde3-phosphate in the cytosol. beta-D-fructose-1,6-bisphosphate D-glyceraldehyde-3-phosphate-lyase (glycerone-phosphate-forming) (EC 4.1.2.13, 4.1.2.7), encoded by KDHFCO_11230.
- D-fructose-6-phosphate + Glyceraldehyde3-phosphate ⇌ D-Xylulose5-phosphate + D-Erythrose4-phosphate in the cytosol. D-Fructose 6-phosphate:D-glyceraldehyde-3-phosphate glycolaldehyde transferase (EC 2.2.1.1), encoded by KDHFCO_04545.
- D-Ribulose5-phosphate ⇌ D-Xylulose5-phosphate in the cytosol. D-Ribulose-5-phosphate 3-epimerase (EC 5.1.3.1), encoded by KDHFCO_05000 or KDHFCO_11400.
- Glyceraldehyde3-phosphate + Sedoheptulose7-phosphate ⇌ ribose-5-phosphate + D-Xylulose5-phosphate in the cytosol. Sedoheptulose-7-phosphate:D-glyceraldehyde-3-phosphate glycolaldehyde transferase (EC 2.2.1.1), encoded by KDHFCO_04545.
- ribose-5-phosphate ⇌ D-Ribulose5-phosphate in the cytosol. D-ribose-5-phosphate aldose-ketose-isomerase (EC 5.3.1.6), encoded by KDHFCO_13065.
- alpha-D-Ribose 5-phosphate ⇌ D-Ribulose5-phosphate in the cytosol. D-ribose-5-phosphate aldose-ketose-isomerase (EC 5.3.1.6), encoded by KDHFCO_13065.
- ribose-5-phosphate + Aminofructose 6-phosphate ⇌ Sedoheptulose7-phosphate + Iminoerythrose 4-phosphate in the cytosol. sedoheptulose-7-phosphate:D-glyceraldehyde-3-phosphate glycolaldehydetransferase (EC 2.2.1.1), encoded by KDHFCO_04545.
- TPP + Sedoheptulose7-phosphate ⇌ ribose-5-phosphate + 2-(1,2-Dihydroxyethyl)-TPP in the cytosol. D-Sedoheptulose-7-phosphate:thiamin diphosphate glycolaldehydetransferase (EC 2.2.1.1), encoded by KDHFCO_04545.
- TPP + D-Xylulose5-phosphate ⇌ Glyceraldehyde3-phosphate + 2-(1,2-Dihydroxyethyl)-TPP in the cytosol. D-xylulose-5-phosphate:thiamin diphosphate glycolaldehydetransferase (EC 2.2.1.1), encoded by KDHFCO_04545.
- Glyceraldehyde3-phosphate + Sedoheptulose7-phosphate ⇌ D-Xylulose5-phosphate + alpha-D-Ribose 5-phosphate in the cytosol. Sedoheptulose-7-phosphate:D-glyceraldehyde-3-phosphate glycolaldehyde transferase (EC 2.2.1.1), encoded by KDHFCO_04545.
- Glyceraldehyde3-phosphate + 6-O-phosphonato-beta-D-fructofuranose ⇌ D-Xylulose5-phosphate + D-Erythrose4-phosphate in the cytosol. beta-D-Fructose 6-phosphate:D-glyceraldehyde-3-phosphate glycolaldehyde transferase (EC 2.2.1.1), encoded by KDHFCO_04545.
- Aminofructose 6-phosphate + alpha-D-Ribose 5-phosphate ⇌ Sedoheptulose7-phosphate + Iminoerythrose 4-phosphate in the cytosol. sedoheptulose-7-phosphate:D-glyceraldehyde-3-phosphate glycolaldehydetransferase (EC 2.2.1.1), encoded by KDHFCO_04545.
- TPP + Sedoheptulose7-phosphate ⇌ 2-(1,2-Dihydroxyethyl)-TPP + alpha-D-Ribose 5-phosphate in the cytosol. D-Sedoheptulose-7-phosphate:thiamin diphosphate glycolaldehydetransferase (EC 2.2.1.1), encoded by KDHFCO_04545.
- PPi + 6-O-phosphonato-beta-D-fructofuranose → Phosphate + H+ + 1,6-di-O-phosphonato-beta-D-fructofuranose in the cytosol. diphosphate:beta-D-fructose-6-phosphate 1-phosphotransferase (EC 2.7.1.90), encoded by KDHFCO_05860.
- L-ribulose-5-phosphate ⇌ L-Xylulose 5-phosphate in the cytosol. Ribulose Phosphate 3 Epimerase (EC 5.1.3.1), encoded by KDHFCO_05000 or KDHFCO_11400.